One subsystem of AGORA2 Varibaculum cambriense DSM 15806, a genome-scale metabolic model of Varibaculum cambriense DSM 15806, version 2.01: 19 reactions and 8 genes.

1. Hydroxybenzoate octaprenyltransferase, EC 2.5.1.39
   4-hydroxybenzoate + all-trans-Octaprenyl diphosphate => 3-Octaprenyl-4-hydroxybenzoate + Diphosphate  (cytosol)

2. Octaprenyl-hydroxybenzoate decarboxylase, EC 4.1.1.-
   3-Octaprenyl-4-hydroxybenzoate + H+ => 2-Octaprenylphenol + CO2  (cytosol)

3. 2-Octaprenylphenol hydroxylase (anaerobic)
   2-Octaprenylphenol + 2 ATP + 3 H2O + NAD+ => 2-Octaprenyl-6-hydroxyphenol + 2 ADP + 3 H+ + NADH + 2 phosphate  (cytosol)

4. 2-octaprenyl-6-hydroxyphenol methylase, EC 2.1.1.222, 2.1.1.64
   2-Octaprenyl-6-hydroxyphenol + S-Adenosyl-L-methionine => 2-Octaprenyl-6-methoxyphenol + S-Adenosyl-L-homocysteine + H+  (cytosol)

5. 2-octaprenyl-6-methoxyphenol hydroxylase (anaerobic), EC 1.14.13.-
   2-Octaprenyl-6-methoxyphenol + 2 ATP + 3 H2O + NAD+ => 2-Octaprenyl-6-methoxy-1,4-benzoquinol + 2 ADP + 3 H+ + NADH + 2 phosphate  (cytosol)

6. 2-Octaprenyl-6-methoxy-benzoquinol methylase, EC 2.1.1.201
   2-Octaprenyl-6-methoxy-1,4-benzoquinol + S-Adenosyl-L-methionine => 2-Octaprenyl-3-methyl-6-methoxy- 1,4-benzoquinol + S-Adenosyl-L-homocysteine + H+  (cytosol)

7. 2-Octaprenyl-3-methyl-6-methoxy-1,4-benzoquinol hydroxylase (anaerobic), EC 1.14.13.-
   2-Octaprenyl-3-methyl-6-methoxy- 1,4-benzoquinol + 2 ATP + 3 H2O + NAD+ => 2-Octaprenyl-3-methyl-5-hydroxy-6-methoxy-1,4-benzoquinol + 2 ADP + 3 H+ + NADH + 2 phosphate  (cytosol)

8. 3-Dimethylubiquinonol 3-methyltransferase, EC 2.1.1.64
   2-Octaprenyl-3-methyl-5-hydroxy-6-methoxy-1,4-benzoquinol + S-Adenosyl-L-methionine => S-Adenosyl-L-homocysteine + H+ + Ubiquinol-8  (cytosol)

9. S-adenosylmethione:2-demthylmenaquinone methyltransferase (menaquinone 7), reversed, EC 2.1.1.163
   S-Adenosyl-L-homocysteine + H+ + Menaquinone 7 => 2-Demethylmenaquinone 7 + S-Adenosyl-L-methionine  (cytosol)

10. 1,4-dihydroxy-2-naphthoate polyprenyltransferase, EC 2.5.1.74
   2-Demethylmenaquinone 7 + CO2 + NADH + Diphosphate => 1,4-Dihydroxy-2-naphthoate + all-trans-Heptaprenyl diphosphate + NAD+  (cytosol)

11. 1,4-dihydroxy-2-naphthoate octaprenyltransferase (EC 2.5.1.74)
   1,4-Dihydroxy-2-naphthoate + Phytyl diphosphate <=> CO2 + Demethylphylloquinone + H+ + Diphosphate  (cytosol)
   Genes: g.207318.CDS.263

12. 2-heptaprenyl-1,4-naphthoquinone methyltransferase (EC 2.1.1.163), EC 2.1.1.-
   S-Adenosyl-L-methionine + Demethylphylloquinone <=> S-Adenosyl-L-homocysteine + H+ + phylloquinone  (cytosol)
   Genes: g.207318.CDS.539

13. S-adenosylmethione:2-demthylmenaquinone methyltransferase (menaquinone 8)
   2-Demethylmenaquinone 8 + S-Adenosyl-L-methionine <=> S-Adenosyl-L-homocysteine + H+ + Menaquinone 8  (cytosol)

14. 1,4-dihydroxy-2-naphthoate octaprenyltransferase, EC 2.5.1.74
   1,4-Dihydroxy-2-naphthoate + H+ + all-trans-Octaprenyl diphosphate => 2-Demethylmenaquinol 8 + CO2 + Diphosphate  (cytosol)
   Genes: g.207318.CDS.263

15. isochorismate synthase, EC 5.4.99.6
   chorismate <=> Isochorismate  (cytosol)
   Genes: g.207318.CDS.211

16. 2-succinyl-5-enolpyruvyl-6-hydroxy-3-cyclohexene-1-carboxylic-acid synthase, EC 2.2.1.9
   2-Oxoglutarate + H+ + Isochorismate => 2-Succinyl-5-enolpyruvyl-6-hydroxy-3-cyclohexene-1-carboxylate + CO2  (cytosol)
   Genes: g.207318.CDS.463

17. O-succinylbenzoate-CoA synthase, EC 4.2.1.-
   2-Succinyl-6-hydroxy-2,4-cyclohexadiene-1-carboxylate => H2O + o-Succinylbenzoate  (cytosol)
   Genes: g.207318.CDS.672

18. o-succinylbenzoate-CoA ligase, EC 6.2.1.26
   ATP + CoA + o-Succinylbenzoate => AMP + Diphosphate + O-Succinylbenzoyl-CoA  (cytosol)
   Genes: g.207318.CDS.943 or g.207318.CDS.371

19. naphthoate synthase, EC 4.1.3.36
   O-Succinylbenzoyl-CoA => CoA + 1,4-Dihydroxy-2-naphthoate  (cytosol)
   Genes: g.207318.CDS.386

Subsystem: Ubiquinone and other terpenoid-quinone biosynthesis